One subsystem of AGORA2 Bacillus cereus AH676, a genome-scale metabolic model of Bacillus cereus AH676, version 2.01: 20 reactions and 14 genes.

- L-alanine + H+ + Pimeloyl-CoA ⇌ 8-Amino-7-oxononanoate + CO2 + CoA in the cytosol. 8-amino-7-oxononanoate synthase (EC 2.3.1.47), no gene assigned. MetaNetX MNXR733.
- 8-Amino-7-oxononanoate + S-Adenosyl-L-methionine ⇌ S-Adenosyl-4-methylthio-2-oxobutanoate + 7,8-Diaminononanoate in the cytosol. adenosylmethionine-8-amino-7-oxononanoate transaminase (EC 2.6.1.62), encoded by 526991.3.1638.peg or 526991.3.4942.peg. MetaNetX MNXR700.
- ATP + CO2 + 7,8-Diaminononanoate → ADP + Dethiobiotin + 3 H+ + phosphate in the cytosol. dethiobiotin synthase (EC 6.3.3.3), encoded by 526991.3.1639.peg. MetaNetX MNXR1455.
- S-Adenosyl-L-methionine + Dethiobiotin + Sulfur → Biotin + 5-Deoxyadenosine + H+ + L-methionine in the cytosol. Biotin synthase (EC 2.8.1.6), encoded by 526991.3.1643.peg. MetaNetX MNXR81823.
- Biotin amide + H2O ⇌ Biotin + Ammonium in the cytosol. Biotin-amide amidohydrolase, encoded by BCERE0027_RS10660 or WP_000436697.1 or WP_001067754.1 or BCERE0027_RS02195.
- ATP + Biotin + H+ → Biotinyl-5-AMP + Diphosphate in the cytosol. Biotin-[Acetyl Coenzyme A-Carboxylase] Ligase (EC 6.2.1.11, 6.3.4.10, 6.3.4.11, 6.3.4.15, 6.3.4.9), encoded by WP_000486749.1. Rhea 31118; KEGG R01074; MetaNetX MNXR96208.
- Biotinyl-5-AMP + Diphosphate → ATP + Biotin + H+ in the cytosol. biotin-[acetyl-CoA-carboxylase] ligase, irreversible (EC 6.2.1.11, 6.3.4.9, 6.3.4.10, 6.3.4.11, 6.3.4.15), encoded by WP_000486749.1. MetaNetX MNXR934.
- Apocarboxylase (Lys residue) + Biotinyl-5-AMP → AMP + Holocarboxylase (biotin covalent bound to Lys residue of apoC) + H+ in the cytosol. Holocarboxylase Synthestase (Biotin Protein Ligase), encoded by WP_000486749.1. MetaNetX MNXR96332.
- Holocarboxylase (biotin covalent bound to Lys residue of apoC) + ATP + Bicarbonate → ADP + Carboxybiotin-carboxyl-carrier protein + H+ + phosphate in the cytosol. biotin-carboxyl-carrier-protein:carbon-dioxide ligase (ADP-forming), encoded by (BCERE0027_RS20100 and unknown gene and BCERE0027_RS07490 and BCERE0027_RS20095) or WP_000196774.1.
- Biocytin + H2O → Biotin + L-lysine in the cytosol. Biotinidase (Biotin) (EC 3.5.1.12), encoded by WP_001067754.1 or BCERE0027_RS02195 or WP_000436697.1 or BCERE0027_RS10660. MetaNetX MNXR96331.
- S-Adenosyl-L-methionine + Malonyl-CoA → S-Adenosyl-L-homocysteine + Malonyl-CoA methyl ester in the cytosol. Malonyl-CoA methyltransferase BioC (EC 2.1.1.197), no gene assigned.
- H+ + Malonyl-[acyl-carrier protein] + Malonyl-CoA methyl ester → 3-ketoglutaryl-ACP methyl ester + CO2 + CoA in the cytosol. Malonyl-CoA condensation catalyzed by FabH, no gene assigned.
- 3-ketoglutaryl-ACP methyl ester + H+ + NADPH → 3-hydroxyglutaryl-ACP methyl ester + NADP+ in the cytosol. 3-ketoacyl-ACP-reductase (FabG), no gene assigned.
- 3-hydroxyglutaryl-ACP methyl ester → Enoylglutaryl-ACP methyl ester + H2O in the cytosol. 3-hydroxyacyl-ACP-dehydratase (FabZ), no gene assigned.
- Enoylglutaryl-ACP methyl ester + H+ + NADPH → Glutaryl-ACP methyl ester + NADP+ in the cytosol. Enoyl-ACP-reductase (FabI), no gene assigned.
- Glutaryl-ACP methyl ester + H+ + Malonyl-[acyl-carrier protein] → 3-ketopimeloyl-ACP methyl ester + acyl carrier protein + CO2 in the cytosol. Glutaryl-ACP condensation catalyzed by FabB or FabF, no gene assigned.
- 3-ketopimeloyl-ACP methyl ester + H+ + NADPH → 3-hydroxypimeloyl-ACP methyl ester + NADP+ in the cytosol. 3-ketoacyl-ACP-reductase (FabG), no gene assigned.
- 3-hydroxypimeloyl-ACP methyl ester → Enoylpimeloyl-ACP methyl ester + H2O in the cytosol. 3-hydroxyacyl-ACP-dehydratase (FabZ), no gene assigned.
- Enoylpimeloyl-ACP methyl ester + H+ + NADPH → NADP+ + Pimeloyl-ACP methyl ester in the cytosol. Enoyl-ACP-reductase (FabI), no gene assigned.
- H2O + Pimeloyl-ACP methyl ester → H+ + methanol + Pimeloyl-ACP in the cytosol. Cleavage of ester from pimeloyl-ACP methyl ester (BioH) (EC 3.1.1.85), encoded by 526991.3.1641_4.peg.

Subsystem: Biotin metabolism